Inositol phosphate metabolism in Alistipes shahii
Subsystem of 328814.965 (emmamglass/ProbioticsAndWomensHealth), a genome-scale metabolic model of Alistipes shahii. It holds 6 reactions and 9 genes.
The model file names no subsystems; reactions are grouped by the subsystem or pathway that their identifiers have in BiGG, VMH, KEGG or MetaCyc, so a group may be only a fragment of its pathway.
Identifiers like lrz:BJI69_10870 are KEGG genes, often of other species, which seem to stand in for this genome's matching genes.

1. D-Chiro-Inositol:Nad+ Oxidoreductase (rxn16798_c), EC 1.1.1.18, 1.1.1.369
   (+)-chiro-inositol + NAD ⇌ (2R,3R,4S,5S,6R)-2,3,4,5,6-pentahydroxycyclohexanone + NADH + H+  (cytosol)
   Genes: lrz:BJI69_10870 or pmuc:ING2E5A_2565 or lrs:PX52LOC_06607 or chit:FW415_13255

2. 1D-myo-Inositol 1-phosphate phosphohydrolase (rxn30897_c), EC 3.1.3.25
   Inositol 1-phosphate + H2O → Phosphate + L-Inositol  (cytosol)
   Genes: eat:EAT1b_2794 or ash:AL1_05090

3. 1D-myo-Inositol 4-phosphate phosphohydrolase (rxn28169_c), EC 3.1.3.25
   Inositol 4-phosphate + H2O → Phosphate + L-Inositol  (cytosol)
   Genes: eat:EAT1b_2794 or ash:AL1_05090

4. Scyllo-Inositol:Nad+ Oxidoreductase (rxn16800_c), EC 1.1.1.-, 1.1.1.370
   scyllo-Inositol + NAD ⇌ NADH + H+ + 2-Inosose  (cytosol)
   Genes: psac:PSM36_1243

5. 2,4,6/3,5-Pentahydroxycyclohexanone hydro-lyase (rxn02007_c), EC 4.2.1.44
   2-Inosose → DKDI + H2O  (cytosol)
   Genes: phe:Phep_1346

6. Inositol-1,3,4,5-Tetrakisphosphate 3-Phosphatase (rxn17854_c), EC 3.1.3.62
   Inositol 1,3,4,5-tetrakisphosphate + H2O ⇌ Ins(1,4,5)P3 + Phosphate  (cytosol)
   Genes: fmo:C4N19_07540

Genes: lrz:BJI69_10870, pmuc:ING2E5A_2565, lrs:PX52LOC_06607, chit:FW415_13255, eat:EAT1b_2794, ash:AL1_05090, psac:PSM36_1243, fmo:C4N19_07540, phe:Phep_1346